One subsystem of Staphylococcus aureus subsp. aureus NCTC 8325 (ModelSEED/ProjectNotebooks), a genome-scale metabolic model of Staphylococcus aureus subsp. aureus NCTC 8325: 13 reactions and 10 genes.
The model file names no subsystems; reactions are grouped by the subsystem or pathway that their identifiers have in BiGG, VMH, KEGG or MetaCyc, so a group may be only a fragment of its pathway.

1. L-aspartate oxidase, EC 1.4.3.16
   L-Aspartate + O2 => Iminoaspartate + H2O2 + H+  (cytosol)
   Genes: GAP

2. quinolinate synthase, EC 2.5.1.72
   Iminoaspartate + Glycerone-phosphate => Quinolinate + H+ + Phosphate + 2 H2O  (cytosol)
   Genes: GAP

3. Nicotinate-nucleotide:pyrophosphate phosphoribosyltransferase, EC 2.4.2.19
   Quinolinate + 2 H+ + PRPP => Nicotinate ribonucleotide + PPi + CO2  (cytosol)
   Genes: GAP

4. Nicotinate D-ribonucleotide:pyrophosphate phosphoribosyltransferase, EC 2.4.2.11
   Nicotinate ribonucleotide + PPi <=> H+ + Niacin + PRPP  (cytosol)
   Genes: peg_2015

5. Nicotinate D-ribonucleoside:orthophosphate ribosyltransferase, EC 2.4.2.1
   Nicotinate D-ribonucleoside + Phosphate <=> Ribose 1-phosphate + Niacin  (cytosol)
   Genes: peg_112 or peg_2249

6. N-Ribosylnicotinamide:orthophosphate ribosyltransferase, EC 2.4.2.1
   Phosphate + N-Ribosylnicotinamide <=> Ribose 1-phosphate + Nicotinamide  (cytosol)
   Genes: peg_112 or peg_2249

7. Nicotinamide amidohydrolase, EC 3.5.1.19, 3.5.1.4
   Nicotinamide + H2O => Niacin + NH3  (cytosol)
   Genes: peg_2021

8. ATP:nicotinamide-nucleotide adenylyltransferase, EC 2.7.7.1, 2.7.7.18
   Nicotinate ribonucleotide + ATP <=> PPi + Deamido-NAD  (cytosol)
   Genes: peg_1712

9. Deamino-NAD+:ammonia ligase (AMP-forming), EC 6.3.1.5, 6.3.5.1
   NH3 + ATP + Deamido-NAD => PPi + AMP + NAD  (cytosol)
   Genes: peg_2014

10. Nicotinate D-ribonucleotide phosphohydrolase, EC 3.1.3.5
   Nicotinate ribonucleotide + H2O => Nicotinate D-ribonucleoside + H+ + Phosphate  (cytosol)
   Genes: peg_56 or peg_827

11. Nicotinamide ribonucleotide phosphohydrolase, EC 3.1.3.5
   Nicotinamide ribonucleotide + H2O => H+ + Phosphate + N-Ribosylnicotinamide  (cytosol)
   Genes: peg_56 or peg_827

12. ATP:nicotinamide-nucleotide adenylyltransferase, EC 2.7.7.1, 2.7.7.18
   Nicotinamide ribonucleotide + ATP <=> PPi + NAD  (cytosol)
   Genes: peg_1712

13. ATP:NAD+ 2'-phosphotransferase, EC 2.7.1.23
   NAD + ATP <=> NADP + ADP  (cytosol)
   Genes: peg_674

Subsystem: Nicotinate and nicotinamide metabolism